Organism: Bos taurus
Category: Metabolite Pathway / Metabolic
Propagated by homology from SMP0041721

## Description
A triglyceride (TG, triacylglycerol, TAG, or triacylglyceride) is an ester derived from glycerol and three fatty acids. Triglycerides are the main constituents of body fat in humans and other animals, as well as vegetable fat. They are also present in the blood to enable the bidirectional transference of adipose fat and blood glucose from the liver, and are a major component of human skin oils. (Wikipedia) De novo biosynthesis of triglycerides is also known as the phosphatidic acid pathway, and it is mainly associated with the liver and adipose tissue. All membrane-localized enzymes are coloured dark green in the image. First, dihydroxyacetone phosphate (or glycerone phosphate) from glycolysis is used by the cytosolic enzyme glycerol-3-phosphate dehydrogenase [NAD(+)] to synthesize sn-glycerol 3-phosphate. Second, the mitochondrial outer membrane enzyme glycerol-3-phosphate acyltransferase esterifies an acyl-group to the sn-1 position of sn-glycerol 3-phosphate to form 1-acyl-sn-glycerol 3-phosphate (lysophosphatidic acid or LPA). The next three steps are localized to the endoplasmic reticulum membrane. The enzyme 1-acyl-sn-glycerol-3-phosphate acyltransferase converts LPA into phosphatidic acid (1,2-diacyl-sn-glycerol 3-phosphate) by esterifying an acyl-group to the sn-2 position of the glycerol backbone. Next, magnesium-dependent phosphatidate phosphatase catalyzes the conversion of phosphatidic acid into diacylglycerol. Last, the enzyme diacylglycerol O-acyltransferase synthesizes triacylglycerol from diacylglycerol and a fatty acyl-CoA.

## Reactions among these elements
1. Dihydroxyacetone phosphate + NADH => Glycerol 3-phosphate + NAD; catalysed by Glycerol-3-phosphate dehydrogenase [NAD(+)], cytoplasmic (GPD1)
2. Isodocosanoyl-CoA + Glycerol 3-phosphate => Coenzyme A + LysoPA(i-22:0/0:0); catalysed by Glycerol-3-phosphate acyltransferase (GNPAT)
3. LysoPA(i-22:0/0:0) + Pentadecanoyl-CoA => Coenzyme A + PA(i-22:0/15:0); catalysed by 1-Acyl-sn-glycerol-3-phosphate acyltransferase (AGPAT1)
4. PA(i-22:0/15:0) + Water => DG(i-22:0/15:0/0:0) + Phosphate; catalysed by Phosphatidate phosphatase
5. DG(i-22:0/15:0/0:0) + Isoeicosanoyl-CoA => TG(i-22:0/15:0/i-20:0) + Coenzyme A; catalysed by Diacylglycerol O-acyltransferase

## Proteins
Glycerol-3-phosphate dehydrogenase [NAD(+)], cytoplasmic (GPD1, Q5EA88)

## Metabolites
Coenzyme A; DG(i-22:0/15:0/0:0); Dihydroxyacetone phosphate; Glycerol 3-phosphate; Hydrogen Ion; Isodocosanoyl-CoA; Isoeicosanoyl-CoA; LysoPA(i-22:0/0:0); NAD; NADH; PA(i-22:0/15:0); Pentadecanoyl-CoA; Phosphate; TG(i-22:0/15:0/i-20:0); Water

## References
PMID 16305752, PMID 16276094, PMID 11860120, PMID 19393038, PMID 11827942, PMID 12077321

Pathway: De Novo Triacylglycerol Biosynthesis TG(i-22:0/15:0/i-20:0) (SMP0165116, PW166785)